Hyphomicrobium-nitrativorans (paromita98/RECONSTRUCTION-OF-GENOME-SCALE-METABOLIC-MODEL): pinoresinol degradation
Organism: Hyphomicrobium nitrativorans
5 reactions and 3 genes.

- H+ + NADH + Maleylacetate -> NAD + 3-Oxoadipate in the cytosol. 3-oxoadipate:NAD+ oxidoreductase (EC 1.3.1.32), encoded by NC_022997_1_1481145_1479736 or NC_022997_1_2173845_2172439 or NC_022997_1_2652127_2653641.
- H+ + NADPH + Maleylacetate -> NADP + 3-Oxoadipate in the cytosol. 3-oxoadipate:NADP+ oxidoreductase (EC 1.3.1.32), encoded by NC_022997_1_1481145_1479736 or NC_022997_1_2173845_2172439 or NC_022997_1_2652127_2653641.
- H2O + NAD + Vanillin -> 2 H+ + NADH + Vanillate in the cytosol. vanillin:NAD oxidoreductase (EC 1.2.1.67), no gene assigned.
- H2O + NAD + Protocatechualdehyde <-> H+ + NADH + Protocatechuate in the cytosol. Vanillin: NAD oxidoreductase (34dhbald) (EC 1.2.1.67), no gene assigned.
- H+ + NADH + 5-Methylmaleylacetate -> NAD + 2-Methyl-3-oxoadipate in the cytosol. maleylacetate reductase (EC 1.3.1.32), encoded by NC_022997_1_1481145_1479736 or NC_022997_1_2173845_2172439 or NC_022997_1_2652127_2653641.